Leukotriene metabolism in Homo sapiens (part 4 of 6)
Subsystem of ecModel (SysBioChalmers/EnzymeConstrained_humanModels), a genome-scale metabolic model of Homo sapiens. It holds 1018 reactions and 127 genes.

536. (No33) (HMR_1088No33)
   pmet_HMR_1088 [cytosol] + 9.4162e-06 prot_Q56NI9 [extracellular] => acetyl-CoA [cytosol] + leukotriene E4 [cytosol]
   Genes: ESCO2

537. (No34) (HMR_1088No34)
   pmet_HMR_1088 [cytosol] + 9.4162e-06 prot_Q6ZNC8 [extracellular] => acetyl-CoA [cytosol] + leukotriene E4 [cytosol]
   Genes: MBOAT1

538. (No35) (HMR_1088No35)
   pmet_HMR_1088 [cytosol] + 9.4162e-06 prot_Q6UWP7 [extracellular] => acetyl-CoA [cytosol] + leukotriene E4 [cytosol]
   Genes: LCLAT1

539. (No36) (HMR_1088No36)
   pmet_HMR_1088 [cytosol] + 0.0015432 prot_P61599 [extracellular] => acetyl-CoA [cytosol] + leukotriene E4 [cytosol]
   Genes: NAA20

540. (No37) (HMR_1088No37)
   pmet_HMR_1088 [cytosol] + 9.4162e-06 prot_Q6UX98 [extracellular] => acetyl-CoA [cytosol] + leukotriene E4 [cytosol]
   Genes: ZDHHC24

541. (No38) (HMR_1088No38)
   pmet_HMR_1088 [cytosol] + 9.4162e-06 prot_Q8IZN3 [extracellular] => acetyl-CoA [cytosol] + leukotriene E4 [cytosol]
   Genes: ZDHHC14

542. (No39) (HMR_1088No39)
   pmet_HMR_1088 [cytosol] + 0.00038389 prot_Q643R3 [extracellular] => acetyl-CoA [cytosol] + leukotriene E4 [cytosol]
   Genes: LPCAT4

543. (No40) (HMR_1088No40)
   pmet_HMR_1088 [cytosol] + 9.4162e-06 prot_Q8IUH4 [extracellular] => acetyl-CoA [cytosol] + leukotriene E4 [cytosol]
   Genes: ZDHHC13

544. (No41) (HMR_1088No41)
   pmet_HMR_1088 [cytosol] + 9.4162e-06 prot_Q5W0Z9 [extracellular] => acetyl-CoA [cytosol] + leukotriene E4 [cytosol]
   Genes: ZDHHC20

545. (No42) (HMR_1088No42)
   pmet_HMR_1088 [cytosol] + 9.4162e-06 prot_Q8IYP9 [extracellular] => acetyl-CoA [cytosol] + leukotriene E4 [cytosol]
   Genes: ZDHHC23

546. (No43) (HMR_1088No43)
   pmet_HMR_1088 [cytosol] + 9.4162e-06 prot_Q8IUH5 [extracellular] => acetyl-CoA [cytosol] + leukotriene E4 [cytosol]
   Genes: ZDHHC17

547. (No44) (HMR_1088No44)
   pmet_HMR_1088 [cytosol] + 9.4162e-06 prot_Q9Y397 [extracellular] => acetyl-CoA [cytosol] + leukotriene E4 [cytosol]
   Genes: ZDHHC9

548. (No45) (HMR_1088No45)
   pmet_HMR_1088 [cytosol] + 9.4162e-06 prot_Q9H8X9 [extracellular] => acetyl-CoA [cytosol] + leukotriene E4 [cytosol]
   Genes: ZDHHC11

549. (No46) (HMR_1088No46)
   pmet_HMR_1088 [cytosol] + 9.4162e-06 prot_Q9NUE0 [extracellular] => acetyl-CoA [cytosol] + leukotriene E4 [cytosol]
   Genes: ZDHHC18

550. (No47) (HMR_1088No47)
   pmet_HMR_1088 [cytosol] + 9.4162e-06 prot_Q93015 [extracellular] => acetyl-CoA [cytosol] + leukotriene E4 [cytosol]
   Genes: NAA80

551. (arm) (arm_HMR_1091)
   CoA + H+ + N-acetyl-LTE4 => pmet_HMR_1091  (nucleus)
   Genes: ZDHHC6 or HHAT or LPCAT2 or NAT14 or SH3GLB1 or ZDHHC8 or PNPLA3 or NAA10 or PORCN or PLA2G15 or ZDHHC2 or YKT6 or NAT9 or NAA40 or LPCAT3 or NAA50 or NAA60 or LPGAT1 or MBOAT7 or PLAAT2 or NAT10 or ZDHHC4 or ESCO1 or MBOAT2 or LIPT1 or LPCAT1 or ZDHHC7 or ZDHHC5 or ZDHHC1 or ZDHHC12 or ZDHHC3 or ZDHHC16 or ESCO2 or MBOAT1 or LCLAT1 or NAA20 or ZDHHC24 or ZDHHC14 or LPCAT4 or ZDHHC13 or ZDHHC20 or ZDHHC23 or ZDHHC17 or ZDHHC9 or ZDHHC11 or ZDHHC18 or NAA80

552. (No1) (HMR_1091No1)
   9.4162e-06 prot_Q9H6R6 [extracellular] + pmet_HMR_1091 [nucleus] => acetyl-CoA [nucleus] + leukotriene E4 [nucleus]
   Genes: ZDHHC6

553. (reversible) (arm) (arm_HMR_1091_REV)
   acetyl-CoA + leukotriene E4 => pmet_HMR_1091_REV  (nucleus)
   Genes: ZDHHC6 or HHAT or LPCAT2 or NAT14 or SH3GLB1 or ZDHHC8 or PNPLA3 or NAA10 or PORCN or PLA2G15 or ZDHHC2 or YKT6 or NAT9 or NAA40 or LPCAT3 or NAA50 or NAA60 or LPGAT1 or MBOAT7 or PLAAT2 or NAT10 or ZDHHC4 or ESCO1 or MBOAT2 or LIPT1 or LPCAT1 or ZDHHC7 or ZDHHC5 or ZDHHC1 or ZDHHC12 or ZDHHC3 or ZDHHC16 or ESCO2 or MBOAT1 or LCLAT1 or NAA20 or ZDHHC24 or ZDHHC14 or LPCAT4 or ZDHHC13 or ZDHHC20 or ZDHHC23 or ZDHHC17 or ZDHHC9 or ZDHHC11 or ZDHHC18 or NAA80

554. (reversible) (No1) (HMR_1091_REVNo1)
   7.215e-06 prot_Q9H6R6 [extracellular] + pmet_HMR_1091_REV [nucleus] => CoA [nucleus] + H+ [nucleus] + N-acetyl-LTE4 [nucleus]
   Genes: ZDHHC6

555. (reversible) (No2) (HMR_1091_REVNo2)
   7.215e-06 prot_Q5VTY9 [extracellular] + pmet_HMR_1091_REV [nucleus] => CoA [nucleus] + H+ [nucleus] + N-acetyl-LTE4 [nucleus]
   Genes: HHAT

556. (reversible) (No3) (HMR_1091_REVNo3)
   0.00038389 prot_Q7L5N7 [extracellular] + pmet_HMR_1091_REV [nucleus] => CoA [nucleus] + H+ [nucleus] + N-acetyl-LTE4 [nucleus]
   Genes: LPCAT2

557. (reversible) (No4) (HMR_1091_REVNo4)
   7.215e-06 prot_Q8WUY8 [extracellular] + pmet_HMR_1091_REV [nucleus] => CoA [nucleus] + H+ [nucleus] + N-acetyl-LTE4 [nucleus]
   Genes: NAT14

558. (reversible) (No5) (HMR_1091_REVNo5)
   7.215e-06 prot_Q9Y371 [extracellular] + pmet_HMR_1091_REV [nucleus] => CoA [nucleus] + H+ [nucleus] + N-acetyl-LTE4 [nucleus]
   Genes: SH3GLB1

559. (reversible) (No6) (HMR_1091_REVNo6)
   7.215e-06 prot_Q9ULC8 [extracellular] + pmet_HMR_1091_REV [nucleus] => CoA [nucleus] + H+ [nucleus] + N-acetyl-LTE4 [nucleus]
   Genes: ZDHHC8

560. (reversible) (No7) (HMR_1091_REVNo7)
   3.1095e-08 prot_Q9NST1 [extracellular] + pmet_HMR_1091_REV [nucleus] => CoA [nucleus] + H+ [nucleus] + N-acetyl-LTE4 [nucleus]
   Genes: PNPLA3

561. (reversible) (No8) (HMR_1091_REVNo8)
   9.2593e-05 prot_P41227 [extracellular] + pmet_HMR_1091_REV [nucleus] => CoA [nucleus] + H+ [nucleus] + N-acetyl-LTE4 [nucleus]
   Genes: NAA10

562. (reversible) (No9) (HMR_1091_REVNo9)
   7.215e-06 prot_Q9H237 [extracellular] + pmet_HMR_1091_REV [nucleus] => CoA [nucleus] + H+ [nucleus] + N-acetyl-LTE4 [nucleus]
   Genes: PORCN

563. (reversible) (No10) (HMR_1091_REVNo10)
   7.215e-06 prot_Q8NCC3 [extracellular] + pmet_HMR_1091_REV [nucleus] => CoA [nucleus] + H+ [nucleus] + N-acetyl-LTE4 [nucleus]
   Genes: PLA2G15

564. (reversible) (No11) (HMR_1091_REVNo11)
   7.215e-06 prot_Q9UIJ5 [extracellular] + pmet_HMR_1091_REV [nucleus] => CoA [nucleus] + H+ [nucleus] + N-acetyl-LTE4 [nucleus]
   Genes: ZDHHC2

565. (reversible) (No12) (HMR_1091_REVNo12)
   7.215e-06 prot_O15498 [extracellular] + pmet_HMR_1091_REV [nucleus] => CoA [nucleus] + H+ [nucleus] + N-acetyl-LTE4 [nucleus]
   Genes: YKT6

566. (reversible) (No13) (HMR_1091_REVNo13)
   7.215e-06 prot_Q9BTE0 [extracellular] + pmet_HMR_1091_REV [nucleus] => CoA [nucleus] + H+ [nucleus] + N-acetyl-LTE4 [nucleus]
   Genes: NAT9

567. (reversible) (No14) (HMR_1091_REVNo14)
   7.215e-06 prot_Q86UY6 [extracellular] + pmet_HMR_1091_REV [nucleus] => CoA [nucleus] + H+ [nucleus] + N-acetyl-LTE4 [nucleus]
   Genes: NAA40

568. (reversible) (No15) (HMR_1091_REVNo15)
   0.00038389 prot_Q6P1A2 [extracellular] + pmet_HMR_1091_REV [nucleus] => CoA [nucleus] + H+ [nucleus] + N-acetyl-LTE4 [nucleus]
   Genes: LPCAT3

569. (reversible) (No16) (HMR_1091_REVNo16)
   0.0015432 prot_Q9GZZ1 [extracellular] + pmet_HMR_1091_REV [nucleus] => CoA [nucleus] + H+ [nucleus] + N-acetyl-LTE4 [nucleus]
   Genes: NAA50

570. (reversible) (No17) (HMR_1091_REVNo17)
   7.215e-06 prot_Q9H7X0 [extracellular] + pmet_HMR_1091_REV [nucleus] => CoA [nucleus] + H+ [nucleus] + N-acetyl-LTE4 [nucleus]
   Genes: NAA60

571. (reversible) (No18) (HMR_1091_REVNo18)
   7.215e-06 prot_Q92604 [extracellular] + pmet_HMR_1091_REV [nucleus] => CoA [nucleus] + H+ [nucleus] + N-acetyl-LTE4 [nucleus]
   Genes: LPGAT1

572. (reversible) (No19) (HMR_1091_REVNo19)
   7.215e-06 prot_Q96N66 [extracellular] + pmet_HMR_1091_REV [nucleus] => CoA [nucleus] + H+ [nucleus] + N-acetyl-LTE4 [nucleus]
   Genes: MBOAT7

573. (reversible) (No20) (HMR_1091_REVNo20)
   7.215e-06 prot_Q9NWW9 [extracellular] + pmet_HMR_1091_REV [nucleus] => CoA [nucleus] + H+ [nucleus] + N-acetyl-LTE4 [nucleus]
   Genes: PLAAT2

574. (reversible) (No21) (HMR_1091_REVNo21)
   7.215e-06 prot_Q9H0A0 [extracellular] + pmet_HMR_1091_REV [nucleus] => CoA [nucleus] + H+ [nucleus] + N-acetyl-LTE4 [nucleus]
   Genes: NAT10

575. (reversible) (No22) (HMR_1091_REVNo22)
   7.215e-06 prot_Q9NPG8 [extracellular] + pmet_HMR_1091_REV [nucleus] => CoA [nucleus] + H+ [nucleus] + N-acetyl-LTE4 [nucleus]
   Genes: ZDHHC4

576. (reversible) (No23) (HMR_1091_REVNo23)
   7.215e-06 prot_Q5FWF5 [extracellular] + pmet_HMR_1091_REV [nucleus] => CoA [nucleus] + H+ [nucleus] + N-acetyl-LTE4 [nucleus]
   Genes: ESCO1

577. (reversible) (No24) (HMR_1091_REVNo24)
   7.215e-06 prot_Q6ZWT7 [extracellular] + pmet_HMR_1091_REV [nucleus] => CoA [nucleus] + H+ [nucleus] + N-acetyl-LTE4 [nucleus]
   Genes: MBOAT2

578. (reversible) (No25) (HMR_1091_REVNo25)
   7.215e-06 prot_Q9Y234 [extracellular] + pmet_HMR_1091_REV [nucleus] => CoA [nucleus] + H+ [nucleus] + N-acetyl-LTE4 [nucleus]
   Genes: LIPT1

579. (reversible) (No26) (HMR_1091_REVNo26)
   0.00038389 prot_Q8NF37 [extracellular] + pmet_HMR_1091_REV [nucleus] => CoA [nucleus] + H+ [nucleus] + N-acetyl-LTE4 [nucleus]
   Genes: LPCAT1

580. (reversible) (No27) (HMR_1091_REVNo27)
   7.215e-06 prot_Q9NXF8 [extracellular] + pmet_HMR_1091_REV [nucleus] => CoA [nucleus] + H+ [nucleus] + N-acetyl-LTE4 [nucleus]
   Genes: ZDHHC7

581. (reversible) (No28) (HMR_1091_REVNo28)
   7.215e-06 prot_Q9C0B5 [extracellular] + pmet_HMR_1091_REV [nucleus] => CoA [nucleus] + H+ [nucleus] + N-acetyl-LTE4 [nucleus]
   Genes: ZDHHC5

582. (reversible) (No29) (HMR_1091_REVNo29)
   7.215e-06 prot_Q8WTX9 [extracellular] + pmet_HMR_1091_REV [nucleus] => CoA [nucleus] + H+ [nucleus] + N-acetyl-LTE4 [nucleus]
   Genes: ZDHHC1

583. (reversible) (No30) (HMR_1091_REVNo30)
   7.215e-06 prot_Q96GR4 [extracellular] + pmet_HMR_1091_REV [nucleus] => CoA [nucleus] + H+ [nucleus] + N-acetyl-LTE4 [nucleus]
   Genes: ZDHHC12

584. (reversible) (No31) (HMR_1091_REVNo31)
   7.215e-06 prot_Q9NYG2 [extracellular] + pmet_HMR_1091_REV [nucleus] => CoA [nucleus] + H+ [nucleus] + N-acetyl-LTE4 [nucleus]
   Genes: ZDHHC3

585. (reversible) (No32) (HMR_1091_REVNo32)
   7.215e-06 prot_Q969W1 [extracellular] + pmet_HMR_1091_REV [nucleus] => CoA [nucleus] + H+ [nucleus] + N-acetyl-LTE4 [nucleus]
   Genes: ZDHHC16

586. (reversible) (No33) (HMR_1091_REVNo33)
   7.215e-06 prot_Q56NI9 [extracellular] + pmet_HMR_1091_REV [nucleus] => CoA [nucleus] + H+ [nucleus] + N-acetyl-LTE4 [nucleus]
   Genes: ESCO2

587. (reversible) (No34) (HMR_1091_REVNo34)
   7.215e-06 prot_Q6ZNC8 [extracellular] + pmet_HMR_1091_REV [nucleus] => CoA [nucleus] + H+ [nucleus] + N-acetyl-LTE4 [nucleus]
   Genes: MBOAT1

588. (reversible) (No35) (HMR_1091_REVNo35)
   7.215e-06 prot_Q6UWP7 [extracellular] + pmet_HMR_1091_REV [nucleus] => CoA [nucleus] + H+ [nucleus] + N-acetyl-LTE4 [nucleus]
   Genes: LCLAT1

589. (reversible) (No36) (HMR_1091_REVNo36)
   0.0015432 prot_P61599 [extracellular] + pmet_HMR_1091_REV [nucleus] => CoA [nucleus] + H+ [nucleus] + N-acetyl-LTE4 [nucleus]
   Genes: NAA20

590. (reversible) (No37) (HMR_1091_REVNo37)
   7.215e-06 prot_Q6UX98 [extracellular] + pmet_HMR_1091_REV [nucleus] => CoA [nucleus] + H+ [nucleus] + N-acetyl-LTE4 [nucleus]
   Genes: ZDHHC24

591. (reversible) (No38) (HMR_1091_REVNo38)
   7.215e-06 prot_Q8IZN3 [extracellular] + pmet_HMR_1091_REV [nucleus] => CoA [nucleus] + H+ [nucleus] + N-acetyl-LTE4 [nucleus]
   Genes: ZDHHC14

592. (reversible) (No39) (HMR_1091_REVNo39)
   0.00038389 prot_Q643R3 [extracellular] + pmet_HMR_1091_REV [nucleus] => CoA [nucleus] + H+ [nucleus] + N-acetyl-LTE4 [nucleus]
   Genes: LPCAT4

593. (reversible) (No40) (HMR_1091_REVNo40)
   7.215e-06 prot_Q8IUH4 [extracellular] + pmet_HMR_1091_REV [nucleus] => CoA [nucleus] + H+ [nucleus] + N-acetyl-LTE4 [nucleus]
   Genes: ZDHHC13

594. (reversible) (No41) (HMR_1091_REVNo41)
   7.215e-06 prot_Q5W0Z9 [extracellular] + pmet_HMR_1091_REV [nucleus] => CoA [nucleus] + H+ [nucleus] + N-acetyl-LTE4 [nucleus]
   Genes: ZDHHC20

595. (reversible) (No42) (HMR_1091_REVNo42)
   7.215e-06 prot_Q8IYP9 [extracellular] + pmet_HMR_1091_REV [nucleus] => CoA [nucleus] + H+ [nucleus] + N-acetyl-LTE4 [nucleus]
   Genes: ZDHHC23

596. (reversible) (No43) (HMR_1091_REVNo43)
   7.215e-06 prot_Q8IUH5 [extracellular] + pmet_HMR_1091_REV [nucleus] => CoA [nucleus] + H+ [nucleus] + N-acetyl-LTE4 [nucleus]
   Genes: ZDHHC17

597. (reversible) (No44) (HMR_1091_REVNo44)
   7.215e-06 prot_Q9Y397 [extracellular] + pmet_HMR_1091_REV [nucleus] => CoA [nucleus] + H+ [nucleus] + N-acetyl-LTE4 [nucleus]
   Genes: ZDHHC9

598. (reversible) (No45) (HMR_1091_REVNo45)
   7.215e-06 prot_Q9H8X9 [extracellular] + pmet_HMR_1091_REV [nucleus] => CoA [nucleus] + H+ [nucleus] + N-acetyl-LTE4 [nucleus]
   Genes: ZDHHC11

599. (reversible) (No46) (HMR_1091_REVNo46)
   7.215e-06 prot_Q9NUE0 [extracellular] + pmet_HMR_1091_REV [nucleus] => CoA [nucleus] + H+ [nucleus] + N-acetyl-LTE4 [nucleus]
   Genes: ZDHHC18

600. (reversible) (No47) (HMR_1091_REVNo47)
   7.215e-06 prot_Q93015 [extracellular] + pmet_HMR_1091_REV [nucleus] => CoA [nucleus] + H+ [nucleus] + N-acetyl-LTE4 [nucleus]
   Genes: NAA80

601. (No2) (HMR_1091No2)
   9.4162e-06 prot_Q5VTY9 [extracellular] + pmet_HMR_1091 [nucleus] => acetyl-CoA [nucleus] + leukotriene E4 [nucleus]
   Genes: HHAT

602. (No3) (HMR_1091No3)
   0.00038389 prot_Q7L5N7 [extracellular] + pmet_HMR_1091 [nucleus] => acetyl-CoA [nucleus] + leukotriene E4 [nucleus]
   Genes: LPCAT2

603. (No4) (HMR_1091No4)
   9.4162e-06 prot_Q8WUY8 [extracellular] + pmet_HMR_1091 [nucleus] => acetyl-CoA [nucleus] + leukotriene E4 [nucleus]
   Genes: NAT14

604. (No5) (HMR_1091No5)
   4.2735e-08 prot_Q9Y371 [extracellular] + pmet_HMR_1091 [nucleus] => acetyl-CoA [nucleus] + leukotriene E4 [nucleus]
   Genes: SH3GLB1

605. (No6) (HMR_1091No6)
   9.4162e-06 prot_Q9ULC8 [extracellular] + pmet_HMR_1091 [nucleus] => acetyl-CoA [nucleus] + leukotriene E4 [nucleus]
   Genes: ZDHHC8

606. (No7) (HMR_1091No7)
   3.1095e-08 prot_Q9NST1 [extracellular] + pmet_HMR_1091 [nucleus] => acetyl-CoA [nucleus] + leukotriene E4 [nucleus]
   Genes: PNPLA3

607. (No8) (HMR_1091No8)
   9.2593e-05 prot_P41227 [extracellular] + pmet_HMR_1091 [nucleus] => acetyl-CoA [nucleus] + leukotriene E4 [nucleus]
   Genes: NAA10

608. (No9) (HMR_1091No9)
   9.4162e-06 prot_Q9H237 [extracellular] + pmet_HMR_1091 [nucleus] => acetyl-CoA [nucleus] + leukotriene E4 [nucleus]
   Genes: PORCN

609. (No10) (HMR_1091No10)
   9.4162e-06 prot_Q8NCC3 [extracellular] + pmet_HMR_1091 [nucleus] => acetyl-CoA [nucleus] + leukotriene E4 [nucleus]
   Genes: PLA2G15

610. (No11) (HMR_1091No11)
   9.4162e-06 prot_Q9UIJ5 [extracellular] + pmet_HMR_1091 [nucleus] => acetyl-CoA [nucleus] + leukotriene E4 [nucleus]
   Genes: ZDHHC2

611. (No12) (HMR_1091No12)
   9.4162e-06 prot_O15498 [extracellular] + pmet_HMR_1091 [nucleus] => acetyl-CoA [nucleus] + leukotriene E4 [nucleus]
   Genes: YKT6

612. (No13) (HMR_1091No13)
   9.4162e-06 prot_Q9BTE0 [extracellular] + pmet_HMR_1091 [nucleus] => acetyl-CoA [nucleus] + leukotriene E4 [nucleus]
   Genes: NAT9

613. (No14) (HMR_1091No14)
   9.4162e-06 prot_Q86UY6 [extracellular] + pmet_HMR_1091 [nucleus] => acetyl-CoA [nucleus] + leukotriene E4 [nucleus]
   Genes: NAA40

614. (No15) (HMR_1091No15)
   0.00038389 prot_Q6P1A2 [extracellular] + pmet_HMR_1091 [nucleus] => acetyl-CoA [nucleus] + leukotriene E4 [nucleus]
   Genes: LPCAT3

615. (No16) (HMR_1091No16)
   0.0015432 prot_Q9GZZ1 [extracellular] + pmet_HMR_1091 [nucleus] => acetyl-CoA [nucleus] + leukotriene E4 [nucleus]
   Genes: NAA50

616. (No17) (HMR_1091No17)
   6.4901e-05 prot_Q9H7X0 [extracellular] + pmet_HMR_1091 [nucleus] => acetyl-CoA [nucleus] + leukotriene E4 [nucleus]
   Genes: NAA60

617. (No18) (HMR_1091No18)
   9.4162e-06 prot_Q92604 [extracellular] + pmet_HMR_1091 [nucleus] => acetyl-CoA [nucleus] + leukotriene E4 [nucleus]
   Genes: LPGAT1

618. (No19) (HMR_1091No19)
   9.4162e-06 prot_Q96N66 [extracellular] + pmet_HMR_1091 [nucleus] => acetyl-CoA [nucleus] + leukotriene E4 [nucleus]
   Genes: MBOAT7

619. (No20) (HMR_1091No20)
   9.4162e-06 prot_Q9NWW9 [extracellular] + pmet_HMR_1091 [nucleus] => acetyl-CoA [nucleus] + leukotriene E4 [nucleus]
   Genes: PLAAT2

620. (No21) (HMR_1091No21)
   9.4162e-06 prot_Q9H0A0 [extracellular] + pmet_HMR_1091 [nucleus] => acetyl-CoA [nucleus] + leukotriene E4 [nucleus]
   Genes: NAT10

621. (No22) (HMR_1091No22)
   9.4162e-06 prot_Q9NPG8 [extracellular] + pmet_HMR_1091 [nucleus] => acetyl-CoA [nucleus] + leukotriene E4 [nucleus]
   Genes: ZDHHC4

622. (No23) (HMR_1091No23)
   9.4162e-06 prot_Q5FWF5 [extracellular] + pmet_HMR_1091 [nucleus] => acetyl-CoA [nucleus] + leukotriene E4 [nucleus]
   Genes: ESCO1

623. (No24) (HMR_1091No24)
   9.4162e-06 prot_Q6ZWT7 [extracellular] + pmet_HMR_1091 [nucleus] => acetyl-CoA [nucleus] + leukotriene E4 [nucleus]
   Genes: MBOAT2

624. (No25) (HMR_1091No25)
   9.4162e-06 prot_Q9Y234 [extracellular] + pmet_HMR_1091 [nucleus] => acetyl-CoA [nucleus] + leukotriene E4 [nucleus]
   Genes: LIPT1

625. (No26) (HMR_1091No26)
   0.00038389 prot_Q8NF37 [extracellular] + pmet_HMR_1091 [nucleus] => acetyl-CoA [nucleus] + leukotriene E4 [nucleus]
   Genes: LPCAT1

626. (No27) (HMR_1091No27)
   9.4162e-06 prot_Q9NXF8 [extracellular] + pmet_HMR_1091 [nucleus] => acetyl-CoA [nucleus] + leukotriene E4 [nucleus]
   Genes: ZDHHC7

627. (No28) (HMR_1091No28)
   9.4162e-06 prot_Q9C0B5 [extracellular] + pmet_HMR_1091 [nucleus] => acetyl-CoA [nucleus] + leukotriene E4 [nucleus]
   Genes: ZDHHC5

628. (No29) (HMR_1091No29)
   9.4162e-06 prot_Q8WTX9 [extracellular] + pmet_HMR_1091 [nucleus] => acetyl-CoA [nucleus] + leukotriene E4 [nucleus]
   Genes: ZDHHC1

629. (No30) (HMR_1091No30)
   9.4162e-06 prot_Q96GR4 [extracellular] + pmet_HMR_1091 [nucleus] => acetyl-CoA [nucleus] + leukotriene E4 [nucleus]
   Genes: ZDHHC12

630. (No31) (HMR_1091No31)
   9.4162e-06 prot_Q9NYG2 [extracellular] + pmet_HMR_1091 [nucleus] => acetyl-CoA [nucleus] + leukotriene E4 [nucleus]
   Genes: ZDHHC3

631. (No32) (HMR_1091No32)
   9.4162e-06 prot_Q969W1 [extracellular] + pmet_HMR_1091 [nucleus] => acetyl-CoA [nucleus] + leukotriene E4 [nucleus]
   Genes: ZDHHC16

632. (No33) (HMR_1091No33)
   9.4162e-06 prot_Q56NI9 [extracellular] + pmet_HMR_1091 [nucleus] => acetyl-CoA [nucleus] + leukotriene E4 [nucleus]
   Genes: ESCO2

633. (No34) (HMR_1091No34)
   9.4162e-06 prot_Q6ZNC8 [extracellular] + pmet_HMR_1091 [nucleus] => acetyl-CoA [nucleus] + leukotriene E4 [nucleus]
   Genes: MBOAT1

634. (No35) (HMR_1091No35)
   9.4162e-06 prot_Q6UWP7 [extracellular] + pmet_HMR_1091 [nucleus] => acetyl-CoA [nucleus] + leukotriene E4 [nucleus]
   Genes: LCLAT1

635. (No36) (HMR_1091No36)
   0.0015432 prot_P61599 [extracellular] + pmet_HMR_1091 [nucleus] => acetyl-CoA [nucleus] + leukotriene E4 [nucleus]
   Genes: NAA20

636. (No37) (HMR_1091No37)
   9.4162e-06 prot_Q6UX98 [extracellular] + pmet_HMR_1091 [nucleus] => acetyl-CoA [nucleus] + leukotriene E4 [nucleus]
   Genes: ZDHHC24

637. (No38) (HMR_1091No38)
   9.4162e-06 prot_Q8IZN3 [extracellular] + pmet_HMR_1091 [nucleus] => acetyl-CoA [nucleus] + leukotriene E4 [nucleus]
   Genes: ZDHHC14

638. (No39) (HMR_1091No39)
   0.00038389 prot_Q643R3 [extracellular] + pmet_HMR_1091 [nucleus] => acetyl-CoA [nucleus] + leukotriene E4 [nucleus]
   Genes: LPCAT4

639. (No40) (HMR_1091No40)
   9.4162e-06 prot_Q8IUH4 [extracellular] + pmet_HMR_1091 [nucleus] => acetyl-CoA [nucleus] + leukotriene E4 [nucleus]
   Genes: ZDHHC13

640. (No41) (HMR_1091No41)
   9.4162e-06 prot_Q5W0Z9 [extracellular] + pmet_HMR_1091 [nucleus] => acetyl-CoA [nucleus] + leukotriene E4 [nucleus]
   Genes: ZDHHC20

641. (No42) (HMR_1091No42)
   9.4162e-06 prot_Q8IYP9 [extracellular] + pmet_HMR_1091 [nucleus] => acetyl-CoA [nucleus] + leukotriene E4 [nucleus]
   Genes: ZDHHC23

642. (No43) (HMR_1091No43)
   9.4162e-06 prot_Q8IUH5 [extracellular] + pmet_HMR_1091 [nucleus] => acetyl-CoA [nucleus] + leukotriene E4 [nucleus]
   Genes: ZDHHC17

643. (No44) (HMR_1091No44)
   9.4162e-06 prot_Q9Y397 [extracellular] + pmet_HMR_1091 [nucleus] => acetyl-CoA [nucleus] + leukotriene E4 [nucleus]
   Genes: ZDHHC9

644. (No45) (HMR_1091No45)
   9.4162e-06 prot_Q9H8X9 [extracellular] + pmet_HMR_1091 [nucleus] => acetyl-CoA [nucleus] + leukotriene E4 [nucleus]
   Genes: ZDHHC11

645. (No46) (HMR_1091No46)
   9.4162e-06 prot_Q9NUE0 [extracellular] + pmet_HMR_1091 [nucleus] => acetyl-CoA [nucleus] + leukotriene E4 [nucleus]
   Genes: ZDHHC18

646. (No47) (HMR_1091No47)
   9.4162e-06 prot_Q93015 [extracellular] + pmet_HMR_1091 [nucleus] => acetyl-CoA [nucleus] + leukotriene E4 [nucleus]
   Genes: NAA80

647. (No1) (HMR_1093No1)
   5,6-epoxytetraene [cytosol] + H2O [cytosol] + NADP+ [cytosol] + 0.034722 prot_P09917 [extracellular] => H+ [cytosol] + leukotriene A4 [cytosol] + NADPH [cytosol] + O2 [cytosol]
   Genes: ALOX5

648. (reversible) (No1) (HMR_1093_REVNo1)
   H+ [cytosol] + leukotriene A4 [cytosol] + NADPH [cytosol] + O2 [cytosol] + 0.034722 prot_P09917 [extracellular] => 5,6-epoxytetraene [cytosol] + H2O [cytosol] + NADP+ [cytosol]
   Genes: ALOX5

649. (arm) (arm_HMR_1098)
   13,14-dihydro-15-oxo-lipoxin A4 + NADP+ => pmet_HMR_1098  (cytosol)
   Genes: HSD3B7 or DHRS2 or HTATIP2 or RDH10 or CBR4 or CTBP1 or RDH13 or BDH2 or HSD11B1L or SDR16C5 or SDR42E1 or WWOX or AKR1C1 or ADH5 or AKR1B10 or HSD17B11 or HSD17B8 or RDH14

650. (No1) (HMR_1098No1)
   0.0015753 prot_Q9H2F3 [extracellular] + pmet_HMR_1098 [cytosol] => 15-oxo-lipoxin A4 [cytosol] + H+ [cytosol] + NADPH [cytosol]
   Genes: HSD3B7

651. (reversible) (arm) (arm_HMR_1098_REV)
   15-oxo-lipoxin A4 + H+ + NADPH => pmet_HMR_1098_REV  (cytosol)
   Genes: HSD3B7 or DHRS2 or HTATIP2 or RDH10 or CBR4 or CTBP1 or RDH13 or BDH2 or HSD11B1L or SDR16C5 or SDR42E1 or WWOX or AKR1C1 or ADH5 or AKR1B10 or HSD17B11 or HSD17B8 or RDH14

652. (reversible) (No1) (HMR_1098_REVNo1)
   0.0015753 prot_Q9H2F3 [extracellular] + pmet_HMR_1098_REV [cytosol] => 13,14-dihydro-15-oxo-lipoxin A4 [cytosol] + NADP+ [cytosol]
   Genes: HSD3B7

653. (reversible) (No2) (HMR_1098_REVNo2)
   1.5518e-06 prot_Q13268 [extracellular] + pmet_HMR_1098_REV [cytosol] => 13,14-dihydro-15-oxo-lipoxin A4 [cytosol] + NADP+ [cytosol]
   Genes: DHRS2

654. (reversible) (No3) (HMR_1098_REVNo3)
   1.5518e-06 prot_Q9BUP3 [extracellular] + pmet_HMR_1098_REV [cytosol] => 13,14-dihydro-15-oxo-lipoxin A4 [cytosol] + NADP+ [cytosol]
   Genes: HTATIP2

655. (reversible) (No4) (HMR_1098_REVNo4)
   0.50505 prot_Q8IZV5 [extracellular] + pmet_HMR_1098_REV [cytosol] => 13,14-dihydro-15-oxo-lipoxin A4 [cytosol] + NADP+ [cytosol]
   Genes: RDH10

656. (reversible) (No5) (HMR_1098_REVNo5)
   1.5518e-06 prot_Q8N4T8 [extracellular] + pmet_HMR_1098_REV [cytosol] => 13,14-dihydro-15-oxo-lipoxin A4 [cytosol] + NADP+ [cytosol]
   Genes: CBR4

657. (reversible) (No6) (HMR_1098_REVNo6)
   1.5518e-06 prot_Q13363 [extracellular] + pmet_HMR_1098_REV [cytosol] => 13,14-dihydro-15-oxo-lipoxin A4 [cytosol] + NADP+ [cytosol]
   Genes: CTBP1

658. (reversible) (No7) (HMR_1098_REVNo7)
   1.5518e-06 prot_Q8NBN7 [extracellular] + pmet_HMR_1098_REV [cytosol] => 13,14-dihydro-15-oxo-lipoxin A4 [cytosol] + NADP+ [cytosol]
   Genes: RDH13

659. (reversible) (No8) (HMR_1098_REVNo8)
   0.00054825 prot_Q9BUT1 [extracellular] + pmet_HMR_1098_REV [cytosol] => 13,14-dihydro-15-oxo-lipoxin A4 [cytosol] + NADP+ [cytosol]
   Genes: BDH2

660. (reversible) (No9) (HMR_1098_REVNo9)
   1.5518e-06 prot_Q7Z5J1 [extracellular] + pmet_HMR_1098_REV [cytosol] => 13,14-dihydro-15-oxo-lipoxin A4 [cytosol] + NADP+ [cytosol]
   Genes: HSD11B1L

661. (reversible) (No10) (HMR_1098_REVNo10)
   0.013889 prot_Q8N3Y7 [extracellular] + pmet_HMR_1098_REV [cytosol] => 13,14-dihydro-15-oxo-lipoxin A4 [cytosol] + NADP+ [cytosol]
   Genes: SDR16C5

662. (reversible) (No11) (HMR_1098_REVNo11)
   1.5518e-06 prot_Q8WUS8 [extracellular] + pmet_HMR_1098_REV [cytosol] => 13,14-dihydro-15-oxo-lipoxin A4 [cytosol] + NADP+ [cytosol]
   Genes: SDR42E1

663. (reversible) (No12) (HMR_1098_REVNo12)
   1.5518e-06 prot_Q9NZC7 [extracellular] + pmet_HMR_1098_REV [cytosol] => 13,14-dihydro-15-oxo-lipoxin A4 [cytosol] + NADP+ [cytosol]
   Genes: WWOX

664. (reversible) (No13) (HMR_1098_REVNo13)
   0.00019425 prot_Q04828 [extracellular] + pmet_HMR_1098_REV [cytosol] => 13,14-dihydro-15-oxo-lipoxin A4 [cytosol] + NADP+ [cytosol]
   Genes: AKR1C1

665. (reversible) (No14) (HMR_1098_REVNo14)
   5.7774e-08 prot_P11766 [extracellular] + pmet_HMR_1098_REV [cytosol] => 13,14-dihydro-15-oxo-lipoxin A4 [cytosol] + NADP+ [cytosol]
   Genes: ADH5

666. (reversible) (No15) (HMR_1098_REVNo15)
   1.5518e-06 prot_O60218 [extracellular] + pmet_HMR_1098_REV [cytosol] => 13,14-dihydro-15-oxo-lipoxin A4 [cytosol] + NADP+ [cytosol]
   Genes: AKR1B10

667. (reversible) (No16) (HMR_1098_REVNo16)
   4.7893e-05 prot_Q8NBQ5 [extracellular] + pmet_HMR_1098_REV [cytosol] => 13,14-dihydro-15-oxo-lipoxin A4 [cytosol] + NADP+ [cytosol]
   Genes: HSD17B11

668. (reversible) (No17) (HMR_1098_REVNo17)
   4.7893e-05 prot_Q92506 [extracellular] + pmet_HMR_1098_REV [cytosol] => 13,14-dihydro-15-oxo-lipoxin A4 [cytosol] + NADP+ [cytosol]
   Genes: HSD17B8

669. (reversible) (No18) (HMR_1098_REVNo18)
   1.5518e-06 prot_Q9HBH5 [extracellular] + pmet_HMR_1098_REV [cytosol] => 13,14-dihydro-15-oxo-lipoxin A4 [cytosol] + NADP+ [cytosol]
   Genes: RDH14

670. (No2) (HMR_1098No2)
   1.1067e-06 prot_Q13268 [extracellular] + pmet_HMR_1098 [cytosol] => 15-oxo-lipoxin A4 [cytosol] + H+ [cytosol] + NADPH [cytosol]
   Genes: DHRS2

671. (No3) (HMR_1098No3)
   1.1067e-06 prot_Q9BUP3 [extracellular] + pmet_HMR_1098 [cytosol] => 15-oxo-lipoxin A4 [cytosol] + H+ [cytosol] + NADPH [cytosol]
   Genes: HTATIP2

672. (No4) (HMR_1098No4)
   0.15432 prot_Q8IZV5 [extracellular] + pmet_HMR_1098 [cytosol] => 15-oxo-lipoxin A4 [cytosol] + H+ [cytosol] + NADPH [cytosol]
   Genes: RDH10

673. (No5) (HMR_1098No5)
   1.1067e-06 prot_Q8N4T8 [extracellular] + pmet_HMR_1098 [cytosol] => 15-oxo-lipoxin A4 [cytosol] + H+ [cytosol] + NADPH [cytosol]
   Genes: CBR4

674. (No6) (HMR_1098No6)
   1.1067e-06 prot_Q13363 [extracellular] + pmet_HMR_1098 [cytosol] => 15-oxo-lipoxin A4 [cytosol] + H+ [cytosol] + NADPH [cytosol]
   Genes: CTBP1

675. (No7) (HMR_1098No7)
   1.1067e-06 prot_Q8NBN7 [extracellular] + pmet_HMR_1098 [cytosol] => 15-oxo-lipoxin A4 [cytosol] + H+ [cytosol] + NADPH [cytosol]
   Genes: RDH13

676. (No8) (HMR_1098No8)
   0.00054825 prot_Q9BUT1 [extracellular] + pmet_HMR_1098 [cytosol] => 15-oxo-lipoxin A4 [cytosol] + H+ [cytosol] + NADPH [cytosol]
   Genes: BDH2

677. (No9) (HMR_1098No9)
   1.1067e-06 prot_Q7Z5J1 [extracellular] + pmet_HMR_1098 [cytosol] => 15-oxo-lipoxin A4 [cytosol] + H+ [cytosol] + NADPH [cytosol]
   Genes: HSD11B1L

678. (No10) (HMR_1098No10)
   0.013889 prot_Q8N3Y7 [extracellular] + pmet_HMR_1098 [cytosol] => 15-oxo-lipoxin A4 [cytosol] + H+ [cytosol] + NADPH [cytosol]
   Genes: SDR16C5

679. (No11) (HMR_1098No11)
   1.1067e-06 prot_Q8WUS8 [extracellular] + pmet_HMR_1098 [cytosol] => 15-oxo-lipoxin A4 [cytosol] + H+ [cytosol] + NADPH [cytosol]
   Genes: SDR42E1

680. (No12) (HMR_1098No12)
   1.1067e-06 prot_Q9NZC7 [extracellular] + pmet_HMR_1098 [cytosol] => 15-oxo-lipoxin A4 [cytosol] + H+ [cytosol] + NADPH [cytosol]
   Genes: WWOX

681. (No13) (HMR_1098No13)
   0.00018275 prot_Q04828 [extracellular] + pmet_HMR_1098 [cytosol] => 15-oxo-lipoxin A4 [cytosol] + H+ [cytosol] + NADPH [cytosol]
   Genes: AKR1C1

682. (No14) (HMR_1098No14)
   9.812e-07 prot_P11766 [extracellular] + pmet_HMR_1098 [cytosol] => 15-oxo-lipoxin A4 [cytosol] + H+ [cytosol] + NADPH [cytosol]
   Genes: ADH5

683. (No15) (HMR_1098No15)
   1.1067e-06 prot_O60218 [extracellular] + pmet_HMR_1098 [cytosol] => 15-oxo-lipoxin A4 [cytosol] + H+ [cytosol] + NADPH [cytosol]
   Genes: AKR1B10

684. (No16) (HMR_1098No16)
   4.7893e-05 prot_Q8NBQ5 [extracellular] + pmet_HMR_1098 [cytosol] => 15-oxo-lipoxin A4 [cytosol] + H+ [cytosol] + NADPH [cytosol]
   Genes: HSD17B11

685. (No17) (HMR_1098No17)
   4.7893e-05 prot_Q92506 [extracellular] + pmet_HMR_1098 [cytosol] => 15-oxo-lipoxin A4 [cytosol] + H+ [cytosol] + NADPH [cytosol]
   Genes: HSD17B8

686. (No18) (HMR_1098No18)
   1.1067e-06 prot_Q9HBH5 [extracellular] + pmet_HMR_1098 [cytosol] => 15-oxo-lipoxin A4 [cytosol] + H+ [cytosol] + NADPH [cytosol]
   Genes: RDH14

687. (arm) (arm_HMR_1116)
   12-oxo-10,11-dihydro-20-COOH-LTB4 + NADP+ => pmet_HMR_1116  (cytosol)
   Genes: DHRS4 or CBR1 or CBR3

688. (No1) (HMR_1116No1)
   1.1431e-06 prot_Q9BTZ2 [extracellular] + pmet_HMR_1116 [cytosol] => 12-oxo-20-carboxy-LTB4 [cytosol] + H+ [cytosol] + NADPH [cytosol]
   Genes: DHRS4

689. (reversible) (arm) (arm_HMR_1116_REV)
   12-oxo-20-carboxy-LTB4 + H+ + NADPH => pmet_HMR_1116_REV  (cytosol)
   Genes: DHRS4 or CBR1 or CBR3

690. (reversible) (No1) (HMR_1116_REVNo1)
   1.5518e-06 prot_Q9BTZ2 [extracellular] + pmet_HMR_1116_REV [cytosol] => 12-oxo-10,11-dihydro-20-COOH-LTB4 [cytosol] + NADP+ [cytosol]
   Genes: DHRS4

691. (reversible) (No2) (HMR_1116_REVNo2)
   1.5518e-06 prot_P16152 [extracellular] + pmet_HMR_1116_REV [cytosol] => 12-oxo-10,11-dihydro-20-COOH-LTB4 [cytosol] + NADP+ [cytosol]
   Genes: CBR1

692. (reversible) (No3) (HMR_1116_REVNo3)
   1.5518e-06 prot_O75828 [extracellular] + pmet_HMR_1116_REV [cytosol] => 12-oxo-10,11-dihydro-20-COOH-LTB4 [cytosol] + NADP+ [cytosol]
   Genes: CBR3

693. (No2) (HMR_1116No2)
   1.1431e-06 prot_P16152 [extracellular] + pmet_HMR_1116 [cytosol] => 12-oxo-20-carboxy-LTB4 [cytosol] + H+ [cytosol] + NADPH [cytosol]
   Genes: CBR1

694. (No3) (HMR_1116No3)
   1.1431e-06 prot_O75828 [extracellular] + pmet_HMR_1116 [cytosol] => 12-oxo-20-carboxy-LTB4 [cytosol] + H+ [cytosol] + NADPH [cytosol]
   Genes: CBR3

695. (arm) (arm_HMR_1117)
   12-oxo-10,11-dihydro-20-COOH-LTB4 + NADP+ => pmet_HMR_1117  (endoplasmic reticulum)
   Genes: DHRS4 or CBR1 or CBR3

696. (No1) (HMR_1117No1)
   1.1431e-06 prot_Q9BTZ2 [extracellular] + pmet_HMR_1117 [endoplasmic reticulum] => 12-oxo-20-carboxy-LTB4 [endoplasmic reticulum] + H+ [endoplasmic reticulum] + NADPH [endoplasmic reticulum]
   Genes: DHRS4

697. (reversible) (arm) (arm_HMR_1117_REV)
   12-oxo-20-carboxy-LTB4 + H+ + NADPH => pmet_HMR_1117_REV  (endoplasmic reticulum)
   Genes: DHRS4 or CBR1 or CBR3

698. (reversible) (No1) (HMR_1117_REVNo1)
   1.5518e-06 prot_Q9BTZ2 [extracellular] + pmet_HMR_1117_REV [endoplasmic reticulum] => 12-oxo-10,11-dihydro-20-COOH-LTB4 [endoplasmic reticulum] + NADP+ [endoplasmic reticulum]
   Genes: DHRS4

699. (reversible) (No2) (HMR_1117_REVNo2)
   1.5518e-06 prot_P16152 [extracellular] + pmet_HMR_1117_REV [endoplasmic reticulum] => 12-oxo-10,11-dihydro-20-COOH-LTB4 [endoplasmic reticulum] + NADP+ [endoplasmic reticulum]
   Genes: CBR1

700. (reversible) (No3) (HMR_1117_REVNo3)
   1.5518e-06 prot_O75828 [extracellular] + pmet_HMR_1117_REV [endoplasmic reticulum] => 12-oxo-10,11-dihydro-20-COOH-LTB4 [endoplasmic reticulum] + NADP+ [endoplasmic reticulum]
   Genes: CBR3

701. (No2) (HMR_1117No2)
   1.1431e-06 prot_P16152 [extracellular] + pmet_HMR_1117 [endoplasmic reticulum] => 12-oxo-20-carboxy-LTB4 [endoplasmic reticulum] + H+ [endoplasmic reticulum] + NADPH [endoplasmic reticulum]
   Genes: CBR1

702. (No3) (HMR_1117No3)
   1.1431e-06 prot_O75828 [extracellular] + pmet_HMR_1117 [endoplasmic reticulum] => 12-oxo-20-carboxy-LTB4 [endoplasmic reticulum] + H+ [endoplasmic reticulum] + NADPH [endoplasmic reticulum]
   Genes: CBR3

703. (No1) (HMR_1131No1)
   20-OH-LTB4 [endoplasmic reticulum] + NAD+ [endoplasmic reticulum] + 1.5288e-07 prot_P11766 [extracellular] => 20-oxo-LTB4 [endoplasmic reticulum] + H+ [endoplasmic reticulum] + NADH [endoplasmic reticulum]
   Genes: ADH5

704. (reversible) (No1) (HMR_1131_REVNo1)
   20-oxo-LTB4 [endoplasmic reticulum] + H+ [endoplasmic reticulum] + NADH [endoplasmic reticulum] + 5.4466e-07 prot_P11766 [extracellular] => 20-OH-LTB4 [endoplasmic reticulum] + NAD+ [endoplasmic reticulum]
   Genes: ADH5

705. (reversible) (arm) (arm_HMR_1134_REV)
   20-oxo-LTB4 + H2O + NAD+ => pmet_HMR_1134_REV  (endoplasmic reticulum)
   Genes: ALDH3A2 or ALDH2 or ALDH1B1 or ALDH9A1 or ALDH7A1

706. (reversible) (No1) (HMR_1134_REVNo1)
   7.9365e-05 prot_P51648 [extracellular] + pmet_HMR_1134_REV [endoplasmic reticulum] => 20-COOH-LTB4 [endoplasmic reticulum] + 2 H+ [endoplasmic reticulum] + NADH [endoplasmic reticulum]
   Genes: ALDH3A2

707. (arm) (arm_HMR_1134)
   20-COOH-LTB4 + 2 H+ + NADH => pmet_HMR_1134  (endoplasmic reticulum)
   Genes: ALDH3A2 or ALDH2 or ALDH1B1 or ALDH9A1 or ALDH7A1

708. (No1) (HMR_1134No1)
   1.1574e-06 prot_P51648 [extracellular] + pmet_HMR_1134 [endoplasmic reticulum] => 20-oxo-LTB4 [endoplasmic reticulum] + H2O [endoplasmic reticulum] + NAD+ [endoplasmic reticulum]
   Genes: ALDH3A2

709. (No2) (HMR_1134No2)
   1.1574e-06 prot_P05091 [extracellular] + pmet_HMR_1134 [endoplasmic reticulum] => 20-oxo-LTB4 [endoplasmic reticulum] + H2O [endoplasmic reticulum] + NAD+ [endoplasmic reticulum]
   Genes: ALDH2